Benzoate degradation in Paenibacillus mucilaginosus 3016
Subsystem of KBase model GCF_000250655.1, a genome-scale metabolic model of Paenibacillus mucilaginosus 3016. It holds 3 reactions and 3 genes.
The model file names no subsystems; reactions are grouped by the subsystem or pathway that their identifiers have in BiGG, VMH, KEGG or MetaCyc, so a group may be only a fragment of its pathway.

- NADP + (S)-3-Hydroxybutyryl-CoA <-> NADPH + H+ + Acetoacetyl-CoA in the cytosol. (S)-3-Hydroxybutanoyl-CoA:NADP+ oxidoreductase (EC 1.1.1.157), encoded by PM3016_RS26355. KEGG R01976.
- H+ + 4-Carboxymuconolactone -> CO2 + 3-oxoadipate-enol-lactone in the cytosol. 4-Carboxymuconolactone carboxy-lyase (EC 4.1.1.44), encoded by PM3016_RS13545. KEGG R03470.
- 2-Hydroxymuconate -> 4-Oxalocrotonate in the cytosol. 4-oxalocrotonate tautomerase (EC 5.3.2.-, 5.3.2.6), encoded by PM3016_RS08570. KEGG R03966.